Butanoate metabolism in Saccharomyces cerevisiae S288C
Subsystem of The Consensus Genome-Scale Metabolic Model of Yeast (hongzhonglu/digital_cell_course), a genome-scale metabolic model of Saccharomyces cerevisiae S288C. It holds 6 reactions and 5 genes.

reaction | equation | compartment | EC | gene rule | PMID
(R,R)-butanediol dehydrogenase | (R,R)-2,3-butanediol + NAD ⇌ (R)-acetoin + H+ + NADH | cytoplasm | 1.1.1.4 | BDH1 [YAL060W] | -
acetaldehyde condensation | 2 acetaldehyde → (R)-acetoin | cytoplasm | 4.1.1.-, 4.1.1.1, 4.1.1.43, 4.1.1.74 | PDC6 [YGR087C] or PDC1 [YLR044C] or PDC5 [YLR134W] | 12902239
(R)-Acetoin:NAD+ oxidoreductase | H+ + NADH + diacetyl → (R)-acetoin + NAD | cytoplasm | 1.1.1.303 | BDH2 [YAL061W] | -
Probable diacetyl reductase [(R)-acetoin forming] 2 (EC 1.1.1.303) | NAD [nucleus] + (R)-acetoin [nucleus] ⇌ H+ [cytoplasm] + diacetyl [nucleus] + NADH [nucleus] | several | 1.1.1.303 | BDH2 [YAL061W] | -
Acetoacetate:CoA ligase (AMP-forming) | ATP + CoA + acetoacetate → acetoacetyl-CoA + AMP + diphosphate | cytoplasm | 6.2.1.16 | - | -
meso-2,3-butanediol dehydrogenase | NAD + meso-2,3-butanediol ⇌ H+ + NADH + acetoin | cytoplasm | 1.1.1.- | BDH2 [YAL061W] or BDH1 [YAL060W] | -

Genes: BDH1, PDC6, PDC1, PDC5, BDH2